# Biosynthesis of nucleotide sugars - Pseudomonas koreensis
KEGG pathway pkr01250
Organism: Pseudomonas koreensis (Prokaryotes > Bacteria > other Gammaproteobacteria > Pseudomonas)
Genes are placed on KEGG's reference pathway by orthology. The organism may not use every step.
Class: Pathway map

## UDP-MurNAc biosynthesis, Fru-6P => UDP-MurNAc (module M00995, complete in this genome)
Step 1: D-Fructose 6-phosphate => D-Glucosamine 6-phosphate. L-Glutamine + D-Fructose 6-phosphate <=> L-Glutamate + D-Glucosamine 6-phosphate (R00768, EC 2.6.1.16). Catalysed by glutamine---fructose-6-phosphate transaminase (isomerizing): AYO71_02670, AYO71_07775.
Step 2: D-Glucosamine 6-phosphate => alpha-D-Glucosamine 1-phosphate. alpha-D-Glucosamine 1-phosphate <=> D-Glucosamine 6-phosphate (R02060, EC 5.4.2.10). Catalysed by phosphoglucosamine mutase: glmM (AYO71_06655).
Step 3: alpha-D-Glucosamine 1-phosphate => N-Acetyl-alpha-D-glucosamine 1-phosphate. Acetyl-CoA + alpha-D-Glucosamine 1-phosphate <=> CoA + N-Acetyl-alpha-D-glucosamine 1-phosphate (R05332, EC 2.3.1.157). Catalysed by bifunctional UDP-N-acetylglucosamine pyrophosphorylase / glucosamine-1-phosphate N-acetyltransferase: glmU (AYO71_02680), AYO71_14345.
Step 4: N-Acetyl-alpha-D-glucosamine 1-phosphate => UDP-N-acetyl-alpha-D-glucosamine. UTP + N-Acetyl-alpha-D-glucosamine 1-phosphate <=> Diphosphate + UDP-N-acetyl-alpha-D-glucosamine (R00416, EC 2.7.7.23). Catalysed by bifunctional UDP-N-acetylglucosamine pyrophosphorylase / glucosamine-1-phosphate N-acetyltransferase: glmU, AYO71_14345.
Step 5: UDP-N-acetyl-alpha-D-glucosamine => UDP-N-acetyl-3-(1-carboxyvinyl)-D-glucosamine. Phosphoenolpyruvate + UDP-N-acetyl-alpha-D-glucosamine <=> UDP-N-acetyl-3-(1-carboxyvinyl)-D-glucosamine + Orthophosphate (R00660, EC 2.5.1.7). Catalysed by UDP-N-acetylglucosamine 1-carboxyvinyltransferase: AYO71_07135.
Step 6: UDP-N-acetyl-3-(1-carboxyvinyl)-D-glucosamine => UDP-N-acetylmuramate. UDP-N-acetylmuramate + NAD+ <=> UDP-N-acetyl-3-(1-carboxyvinyl)-D-glucosamine + NADH + H+ (R03191, EC 1.3.1.98). Catalysed by UDP-N-acetylmuramate dehydrogenase: AYO71_22850. Alternatively: UDP-N-acetylmuramate + NADP+ <=> UDP-N-acetyl-3-(1-carboxyvinyl)-D-glucosamine + NADPH + H+ (R03192, EC 1.3.1.98). Catalysed by UDP-N-acetylmuramate dehydrogenase: AYO71_22850.

## CMP-KDO biosynthesis, ribulose-5P => CMP-KDO (module M00063, complete in this genome)
Step 1: D-Ribulose 5-phosphate => D-Arabinose 5-phosphate. D-Arabinose 5-phosphate <=> D-Ribulose 5-phosphate (R01530, EC 5.3.1.13). Catalysed by arabinose-5-phosphate isomerase: AYO71_07100.
Step 2: D-Arabinose 5-phosphate => 3-Deoxy-D-manno-octulosonate 8-phosphate. 3-Deoxy-D-manno-octulosonate 8-phosphate + Orthophosphate <=> Phosphoenolpyruvate + D-Arabinose 5-phosphate + H2O (R03254, EC 2.5.1.55). Catalysed by 2-dehydro-3-deoxyphosphooctonate aldolase (KDO 8-P synthase): AYO71_08340.
Step 3: 3-Deoxy-D-manno-octulosonate 8-phosphate => 3-Deoxy-D-manno-octulosonate. 3-Deoxy-D-manno-octulosonate 8-phosphate + H2O <=> 3-Deoxy-D-manno-octulosonate + Orthophosphate (R03350, EC 3.1.3.45). Catalysed by 3-deoxy-D-manno-octulosonate 8-phosphate phosphatase (KDO 8-P phosphatase): AYO71_07095.
Step 4: 3-Deoxy-D-manno-octulosonate => CMP-3-deoxy-D-manno-octulosonate. CTP + 3-Deoxy-D-manno-octulosonate <=> Diphosphate + CMP-3-deoxy-D-manno-octulosonate (R03351, EC 2.7.7.38). Catalysed by 3-deoxy-manno-octulosonate cytidylyltransferase (CMP-KDO synthetase): AYO71_22860.

## dTDP-L-Rha biosynthesis, Glc-1P => dTDP-L-Rha (module M00793, complete in this genome)
Step 1: D-Glucose 1-phosphate => dTDP-glucose. dTTP + D-Glucose 1-phosphate <=> Diphosphate + dTDP-glucose (R02328, EC 2.7.7.24). Catalysed by glucose-1-phosphate thymidylyltransferase: AYO71_22340.
Step 2: dTDP-glucose => dTDP-4-oxo-6-deoxy-D-glucose. dTDP-glucose <=> dTDP-4-oxo-6-deoxy-D-glucose + H2O (R06513, EC 4.2.1.46). Catalysed by dTDP-glucose 4,6-dehydratase: AYO71_22350.
Step 3: dTDP-4-oxo-6-deoxy-D-glucose <=> dTDP-4-dehydro-beta-L-rhamnose (R06514, EC 5.1.3.13). Catalysed by dTDP-4-dehydrorhamnose 3,5-epimerase: AYO71_04205, AYO71_10460.
Step 4: dTDP-4-dehydro-beta-L-rhamnose => dTDP-L-rhamnose. dTDP-L-rhamnose + NADP+ <=> dTDP-4-dehydro-beta-L-rhamnose + NADPH + H+ (R02777, EC 1.1.1.133). Catalysed by dTDP-4-dehydrorhamnose reductase: AYO71_22345, AYO71_27020.

## UDP-MurNAc biosynthesis, anhMurNAc => UDP-MurNAc (module M00996, complete in this genome)
Step 1: 1,6-Anhydro-N-acetyl-beta-muramate => N-Acetylmuramic acid 6-phosphate. ATP + 1,6-Anhydro-N-acetyl-beta-muramate + H2O <=> ADP + N-Acetylmuramic acid 6-phosphate (R12755, EC 2.7.1.170). Catalysed by anhydro-N-acetylmuramic acid kinase: AYO71_27400.
Step 2: N-Acetylmuramic acid 6-phosphate => N-Acetylmuramate. N-Acetylmuramic acid 6-phosphate + H2O <=> N-Acetylmuramate + Orthophosphate (R11785, EC 3.1.3.105). Catalysed by N-acetyl-D-muramate 6-phosphate phosphatase: AYO71_22420.
Step 3: N-Acetylmuramate => N-Acetylmuramic acid alpha-1-phosphate. N-Acetylmuramate + ATP <=> N-Acetylmuramic acid alpha-1-phosphate + ADP (R11024, EC 2.7.1.221). Catalysed by N-acetylmuramate 1-kinase: AYO71_27550.
Step 4: N-Acetylmuramic acid alpha-1-phosphate => UDP-N-acetylmuramate. N-Acetylmuramic acid alpha-1-phosphate + UTP <=> UDP-N-acetylmuramate + Diphosphate (R11025, EC 2.7.7.99). Catalysed by N-acetyl-alpha-D-muramate 1-phosphate uridylyltransferase: AYO71_27545.

## UDP-Glc biosynthesis, Glc => UDP-Glc (module M00549, complete in this genome)
Step 1: alpha-D-Glucose => alpha-D-Glucose 6-phosphate. ATP + alpha-D-Glucose <=> ADP + alpha-D-Glucose 6-phosphate (R01786, EC 2.7.1.2). Catalysed by glucokinase: AYO71_23820.
Step 2: alpha-D-Glucose 6-phosphate => D-Glucose 1-phosphate. D-Glucose 1-phosphate <=> alpha-D-Glucose 6-phosphate (R00959, EC 5.4.2.2). Catalysed by phosphoglucomutase: AYO71_17300; phosphomannomutase / phosphoglucomutase: AYO71_00895.
Step 3: D-Glucose 1-phosphate => UDP-glucose. UTP + D-Glucose 1-phosphate <=> Diphosphate + UDP-glucose (R00289, EC 2.7.7.9). Catalysed by UTP--glucose-1-phosphate uridylyltransferase: AYO71_17675, AYO71_21040.

## UDP-QuiNAc biosynthesis, UDP-GlcNAc => UDP-QuiNAc (module M01009, complete in this genome)
Step 1: UDP-N-acetyl-alpha-D-glucosamine => UDP-2-acetamido-4-dehydro-2,6-dideoxyglucose. UDP-N-acetyl-alpha-D-glucosamine <=> UDP-2-acetamido-4-dehydro-2,6-dideoxyglucose + H2O (R10266, EC 4.2.1.135). Catalysed by UDP-N-acetylglucosamine 4,6-dehydratase: AYO71_22265.
Step 2: UDP-2-acetamido-4-dehydro-2,6-dideoxyglucose => UDP-2-acetamido-2,6-dideoxy-alpha-D-glucose. UDP-2-acetamido-4-dehydro-2,6-dideoxyglucose + NADPH + H+ <=> UDP-2-acetamido-2,6-dideoxy-alpha-D-glucose + NADP+ (R12556, EC 1.1.1.426). Catalysed by UDP-N-acetyl-alpha-D-quinovosamine dehydrogenase: AYO71_22330. Alternatively: UDP-2-acetamido-4-dehydro-2,6-dideoxyglucose + NADH + H+ <=> UDP-2-acetamido-2,6-dideoxy-alpha-D-glucose + NAD+ (R12760, EC 1.1.1.426). Catalysed by UDP-N-acetyl-alpha-D-quinovosamine dehydrogenase: AYO71_22330.

## GDP-Man biosynthesis, Fru-6P => GDP-Man (module M01000, complete in this genome)
Step 1: D-Fructose 6-phosphate <=> D-Mannose 6-phosphate. D-Mannose 6-phosphate <=> D-Fructose 6-phosphate (R00772, EC 5.3.1.8). Catalysed by mannose-1-phosphate guanylyltransferase / mannose-6-phosphate isomerase: AYO71_00195, AYO71_07485.
Step 2: D-Mannose 6-phosphate <=> D-Mannose 1-phosphate (R01818, EC 5.4.2.8). Catalysed by phosphomannomutase / phosphoglucomutase: AYO71_00895.
Step 3: D-Mannose 1-phosphate => GDP-mannose. GTP + D-Mannose 1-phosphate <=> Diphosphate + GDP-mannose (R00885, EC 2.7.7.13). Catalysed by mannose-1-phosphate guanylyltransferase / mannose-6-phosphate isomerase: AYO71_00195, AYO71_07485.

## GDP-D-Rha biosynthesis, GDP-Man => GDP-D-Rha (module M01018, complete in this genome)
Step 1: GDP-mannose => GDP-4-dehydro-6-deoxy-D-mannose. GDP-mannose <=> GDP-4-dehydro-6-deoxy-D-mannose + H2O (R00888, EC 4.2.1.47). Catalysed by GDPmannose 4,6-dehydratase: AYO71_00200.
Step 2: GDP-4-dehydro-6-deoxy-D-mannose => GDP-6-deoxy-D-mannose. GDP-6-deoxy-D-mannose + NAD+ <=> GDP-4-dehydro-6-deoxy-D-mannose + NADH + H+ (R03397, EC 1.1.1.281). Catalysed by GDP-4-dehydro-6-deoxy-D-mannose reductase: AYO71_00205. Alternatively: GDP-6-deoxy-D-mannose + NADP+ <=> GDP-4-dehydro-6-deoxy-D-mannose + NADPH + H+ (R03399, EC 1.1.1.281). Catalysed by GDP-4-dehydro-6-deoxy-D-mannose reductase: AYO71_00205.

## UDP-GlcA/GalA biosynthesis, UDP-Glc => UDP-GlcA => UDP-GalA (module M00999, complete in this genome)
Step 1: UDP-glucose => UDP-glucuronate. UDP-glucose + H2O + 2 NAD+ <=> UDP-glucuronate + 2 NADH + 2 H+ (R00286, EC 1.1.1.22). Catalysed by UDPglucose 6-dehydrogenase: AYO71_13275, AYO71_16420.
Step 2: UDP-glucuronate <=> UDP-D-galacturonate (R01385, EC 5.1.3.6). Catalysed by UDP-glucuronate 4-epimerase: AYO71_13270.

## ADP-LDmanHep biosynthesis, sedoheptulose-7P => ADP-LDmanHep (module M00064, partly present)
Step 1: Sedoheptulose 7-phosphate <=> D-glycero-beta-D-manno-Heptose 7-phosphate (R05645, EC 5.3.1.28). Catalysed by D-sedoheptulose 7-phosphate isomerase: AYO71_25320.
Step 2: D-glycero-beta-D-manno-Heptose 7-phosphate => D-glycero-beta-D-manno-Heptose 1,7-bisphosphate. ATP + D-glycero-beta-D-manno-Heptose 7-phosphate <=> ADP + D-glycero-beta-D-manno-Heptose 1,7-bisphosphate (R05646, EC 2.7.1.167). Catalysed by D-beta-D-heptose 7-phosphate kinase / D-beta-D-heptose 1-phosphate adenosyltransferase: AYO71_05175.
Step 3: D-glycero-beta-D-manno-Heptose 1,7-bisphosphate => D-glycero-beta-D-manno-Heptose 1-phosphate. D-glycero-beta-D-manno-Heptose 1,7-bisphosphate + H2O <=> D-glycero-beta-D-manno-Heptose 1-phosphate + Orthophosphate (R05647, EC 3.1.3.82). Catalysed by D-glycero-D-manno-heptose 1,7-bisphosphate phosphatase: AYO71_02990.
Step 4: D-glycero-beta-D-manno-Heptose 1-phosphate => ADP-D-glycero-beta-D-manno-heptose. ATP + D-glycero-beta-D-manno-Heptose 1-phosphate <=> Diphosphate + ADP-D-glycero-beta-D-manno-heptose (R05644, EC 2.7.7.70). Catalysed by D-beta-D-heptose 7-phosphate kinase / D-beta-D-heptose 1-phosphate adenosyltransferase: AYO71_05175.
Step 5: ADP-D-glycero-beta-D-manno-heptose => ADP-L-glycero-beta-D-manno-heptose. Reaction R05176. No gene is listed for this step.

## CDP-Abe biosynthesis, Glc-1P => CDP-Abe (module M01030, partly present)
Step 1: D-Glucose 1-phosphate => CDP-glucose. CTP + D-Glucose 1-phosphate <=> Diphosphate + CDP-glucose (R00956, EC 2.7.7.33). Catalysed by glucose-1-phosphate cytidylyltransferase: AYO71_10450.
Step 2: CDP-glucose => CDP-4-dehydro-6-deoxy-D-glucose. CDP-glucose <=> CDP-4-dehydro-6-deoxy-D-glucose + H2O (R02426, EC 4.2.1.45). Catalysed by CDP-glucose 4,6-dehydratase: AYO71_10455.
Step 3: CDP-4-dehydro-6-deoxy-D-glucose => CDP-4-dehydro-3,6-dideoxy-D-glucose. CDP-4-dehydro-3,6-dideoxy-D-glucose + NAD+ + H2O <=> CDP-4-dehydro-6-deoxy-D-glucose + NADH + H+ (R03391, EC 1.17.1.1). Catalysed by CDP-4-dehydro-6-deoxyglucose reductase, E3: AYO71_01325. Alternatively: CDP-4-dehydro-3,6-dideoxy-D-glucose + NADP+ + H2O <=> CDP-4-dehydro-6-deoxy-D-glucose + NADPH + H+ (R03392, EC 1.17.1.1). Catalysed by CDP-4-dehydro-6-deoxyglucose reductase, E3: AYO71_01325.
Step 4: CDP-4-dehydro-3,6-dideoxy-D-glucose => CDP-abequose. Reaction R08711. No gene is listed for this step.

## CMP-Pse5Ac7Ac biosynthesis, UDP-GlcNAc => CMP-Pse5Ac7Ac (module M01007, partly present)
Step 1: UDP-N-acetyl-alpha-D-glucosamine => UDP-2-acetamido-2,6-dideoxy-beta-L-arabino-hexos-4-ulose. UDP-N-acetyl-alpha-D-glucosamine <=> UDP-2-acetamido-2,6-dideoxy-beta-L-arabino-hexos-4-ulose + H2O (R09697, EC 4.2.1.115). Catalysed by UDP-N-acetylglucosamine 4,6-dehydratase: AYO71_10490.
Step 2: UDP-2-acetamido-2,6-dideoxy-beta-L-arabino-hexos-4-ulose => UDP-4-amino-4,6-dideoxy-N-acetyl-beta-L-altrosamine. Reaction R09825. No gene is listed for this step.
Step 3: UDP-4-amino-4,6-dideoxy-N-acetyl-beta-L-altrosamine => UDP-2,4-bis(acetamido)-2,4,6-trideoxy-beta-L-altropyranose. Reaction R09842. No gene is listed for this step.
Step 4: UDP-2,4-bis(acetamido)-2,4,6-trideoxy-beta-L-altropyranose => 2,4-Bis(acetamido)-2,4,6-trideoxy-beta-L-altropyranose. UDP-2,4-bis(acetamido)-2,4,6-trideoxy-beta-L-altropyranose + H2O <=> 2,4-Bis(acetamido)-2,4,6-trideoxy-beta-L-altropyranose + UDP (R09834, EC 3.6.1.57). Catalysed by UDP-2,4-diacetamido-2,4,6-trideoxy-beta-L-altropyranose hydrolase: AYO71_10505.
Step 5: 2,4-Bis(acetamido)-2,4,6-trideoxy-beta-L-altropyranose => Pseudaminic acid. Reaction R09841. No gene is listed for this step.
Step 6: Pseudaminic acid => CMP-pseudaminic acid. Pseudaminic acid + CTP <=> CMP-pseudaminic acid + Diphosphate (R09843, EC 2.7.7.81). Catalysed by pseudaminic acid cytidylyltransferase: AYO71_10500.

## GDP-DDmanHep biosynthesis, sedoheptulose-7P => GDP-DDmanHep (module M01028, partly present)
Step 1: Sedoheptulose 7-phosphate <=> D-glycero-alpha-D-manno-Heptose 7-phosphate (R09769, EC 5.3.1.28). Catalysed by D-sedoheptulose 7-phosphate isomerase: AYO71_25320.
Step 2: D-glycero-alpha-D-manno-Heptose 7-phosphate => D-glycero-alpha-D-manno-Heptose 1,7-bisphosphate. Reaction R09770. No gene is listed for this step.
Step 3: D-glycero-alpha-D-manno-Heptose 1,7-bisphosphate => D-glycero-alpha-D-manno-Heptose 1-phosphate. D-glycero-alpha-D-manno-Heptose 1,7-bisphosphate + H2O <=> D-glycero-alpha-D-manno-Heptose 1-phosphate + Orthophosphate (R09771, EC 3.1.3.83). Catalysed by D-glycero-D-manno-heptose 1,7-bisphosphate phosphatase: AYO71_02990.
Step 4: D-glycero-alpha-D-manno-Heptose 1-phosphate => GDP-D-glycero-alpha-D-manno-heptose. Reaction R09772. No gene is listed for this step.

## Further reactions
* UDP-glucose <=> UDP-alpha-D-galactose (R00291, EC 5.1.3.2). Catalysed by UDP-glucose 4-epimerase: AYO71_21035, AYO71_27015.
* GDP-mannose => GDP-D-mannuronate. GDP-mannose + H2O + 2 NAD+ <=> GDP-D-mannuronate + 2 NADH + 2 H+ (R00880, EC 1.1.1.132). Catalysed by GDP-mannose 6-dehydrogenase: AYO71_07540.
* alpha-D-Glucose 6-phosphate <=> D-Fructose 6-phosphate (R13199, EC 5.3.1.9). Catalysed by glucose-6-phosphate isomerase: AYO71_25960.
* N-Acetyl-D-glucosamine => N-Acetyl-alpha-D-glucosamine 1-phosphate. N-Acetyl-D-glucosamine + ATP <=> N-Acetyl-alpha-D-glucosamine 1-phosphate + ADP (R08968, EC 2.7.1.162, 2.7.1.-). Catalysed by N-acetylmuramate 1-kinase: AYO71_27550.
* D-Fructose => D-Fructose 6-phosphate. ATP + D-Fructose <=> ADP + D-Fructose 6-phosphate (R00760, EC 2.7.1.4). Catalysed by fructokinase: AYO71_17465.

## Modules complete in this genome
* CMP-KDO biosynthesis, ribulose-5P => CMP-KDO (M00063)
* UDP-Glc biosynthesis, Glc => UDP-Glc (M00549)
* dTDP-L-Rha biosynthesis, Glc-1P => dTDP-L-Rha (M00793)
* UDP-GlcNAc biosynthesis, prokaryotes, Fru-6P => UDP-GlcNAc (M00909)
* UDP-MurNAc biosynthesis, Fru-6P => UDP-MurNAc (M00995)
* UDP-GlcA/GalA biosynthesis, UDP-Glc => UDP-GlcA => UDP-GalA (M00999)
* UDP-QuiNAc biosynthesis, UDP-GlcNAc => UDP-QuiNAc (M01009)
* UDP-MurNAc biosynthesis, anhMurNAc => UDP-MurNAc (M00996)
* GDP-Man biosynthesis, Fru-6P => GDP-Man (M01000)
* GDP-D-Rha biosynthesis, GDP-Man => GDP-D-Rha (M01018)
